Cardiolipin Biosynthesis CL(a-13:0/a-15:0/i-20:0/a-17:0)[rac] (SMP0360898)

Organism: Homo sapiens
Category: Metabolite Pathway / Metabolic

Description
Cardiolipin (CL) is an important component of the inner mitochondrial membrane where it constitutes about 20% of the total lipid composition. It is essential for the optimal function of numerous enzymes that are involved in mitochondrial energy metabolism (Wikipedia). Cardiolipin biosynthesis occurs mainly in the mitochondria, but there also exists an alternative synthesis route for CDP-diacylglycerol that takes place in the endoplasmic reticulum. This second route may supplement this pathway. All membrane-localized enzymes are coloured dark green in the image. First, dihydroxyacetone phosphate (or glycerone phosphate) from glycolysis is used by the cytosolic enzyme glycerol-3-phosphate dehydrogenase [NAD(+)] to synthesize sn-glycerol 3-phosphate. Second, the mitochondrial outer membrane enzyme glycerol-3-phosphate acyltransferase esterifies an acyl-group to the sn-1 position of sn-glycerol 3-phosphate to form 1-acyl-sn-glycerol 3-phosphate (lysophosphatidic acid or LPA). Third, the enzyme 1-acyl-sn-glycerol-3-phosphate acyltransferase converts LPA into phosphatidic acid (PA or 1,2-diacyl-sn-glycerol 3-phosphate) by esterifying an acyl-group to the sn-2 position of the glycerol backbone. PA is then transferred to the inner mitochondrial membrane to continue cardiolipin synthesis. Fourth, magnesium-dependent phosphatidate cytidylyltransferase catalyzes the conversion of PA into CDP-diacylglycerol. Fifth, CDP-diacylglycerol--glycerol-3-phosphate 3-phosphatidyltransferase synthesizes phosphatidylglycerophosphate (PGP). Sixth, phosphatidylglycerophosphatase and protein-tyrosine phosphatase dephosphorylates PGP to form phosphatidylglycerol (PG). Last, cardiolipin synthase catalyzes the synthesis of cardiolipin by transferring a phosphatidyl group from a second CDP-diacylglycerol to PG. It requires a divalent metal cation cofactor.

Proteins
Glycerol-3-phosphate dehydrogenase [NAD(+)], cytoplasmic (GPD1, P21695); 1-Acyl-sn-glycerol-3-phosphate acyltransferase epsilon (AGPAT5, Q9NUQ2); Phosphatidate cytidylyltransferase 2 (CDS2, O95674); CDP-diacylglycerol--glycerol-3-phosphate 3-phosphatidyltransferase, mitochondrial (PGS1, Q32NB8); Phosphatidylglycerophosphatase and protein-tyrosine phosphatase 1 (PTPMT1, Q8WUK0); Cardiolipin synthase (CRLS1, Q9UJA2); Glycerol-3-phosphate acyltransferase

Genes in the diagram
GPAM

Metabolites
Anteisopentadecanoyl-CoA; Anteisotridecanoyl-CoA; CDP-DG(a-13:0/a-15:0); CDP-DG(i-20:0/a-17:0); Coenzyme A; Cytidine monophosphate; Cytidine triphosphate; Dihydroxyacetone phosphate; Glycerol 3-phosphate; Hydrogen Ion; LysoPA(a-13:0/0:0); NAD; NADH; PA(a-13:0/a-15:0); PG(16:0/16:0); PGP(a-13:0/a-15:0); Phosphate; Pyrophosphate; Water

Reactions among these elements
1. Dihydroxyacetone phosphate + NADH => Glycerol 3-phosphate + NAD; catalysed by Glycerol-3-phosphate dehydrogenase [NAD(+)], cytoplasmic (GPD1)
2. Anteisotridecanoyl-CoA + Glycerol 3-phosphate => Coenzyme A + LysoPA(a-13:0/0:0); catalysed by Glycerol-3-phosphate acyltransferase (GPAM)
3. LysoPA(a-13:0/0:0) + Anteisopentadecanoyl-CoA => PA(a-13:0/a-15:0) + Coenzyme A; catalysed by 1-Acyl-sn-glycerol-3-phosphate acyltransferase epsilon (AGPAT5)
4. Cytidine triphosphate + PA(a-13:0/a-15:0) => Pyrophosphate + CDP-DG(a-13:0/a-15:0); catalysed by Phosphatidate cytidylyltransferase 2 (CDS2)
5. CDP-DG(a-13:0/a-15:0) + Glycerol 3-phosphate => PGP(a-13:0/a-15:0) + Cytidine monophosphate; catalysed by CDP-diacylglycerol--glycerol-3-phosphate 3-phosphatidyltransferase, mitochondrial (PGS1)

References
PMID 16678169, PMID 21173190, PMID 22409430, PMID 16460752, PMID 24549054, PMID 7772607, PMID 14702039, PMID 17974005